De Novo Triacylglycerol Biosynthesis TG(8:0/i-12:0/a-21:0) (SMP0037532, PW038435)

Organism: Homo sapiens
Category: Metabolic

Summary
A triglyceride (TG, triacylglycerol, TAG, or triacylglyceride) is an ester derived from glycerol and three fatty acids. Triglycerides are the main constituents of body fat in humans and other animals, as well as vegetable fat. They are also present in the blood to enable the bidirectional transference of adipose fat and blood glucose from the liver, and are a major component of human skin oils. (Wikipedia) De novo biosynthesis of triglycerides is also known as the phosphatidic acid pathway, and it is mainly associated with the liver and adipose tissue. All membrane-localized enzymes are coloured dark green in the image. First, dihydroxyacetone phosphate (or glycerone phosphate) from glycolysis is used by the cytosolic enzyme glycerol-3-phosphate dehydrogenase [NAD(+)] to synthesize sn-glycerol 3-phosphate. Second, the mitochondrial outer membrane enzyme glycerol-3-phosphate acyltransferase esterifies an acyl-group to the sn-1 position of sn-glycerol 3-phosphate to form 1-acyl-sn-glycerol 3-phosphate (lysophosphatidic acid or LPA). The next three steps are localized to the endoplasmic reticulum membrane. The enzyme 1-acyl-sn-glycerol-3-phosphate acyltransferase converts LPA into phosphatidic acid (1,2-diacyl-sn-glycerol 3-phosphate) by esterifying an acyl-group to the sn-2 position of the glycerol backbone. Next, magnesium-dependent phosphatidate phosphatase catalyzes the conversion of phosphatidic acid into diacylglycerol. Last, the enzyme diacylglycerol O-acyltransferase synthesizes triacylglycerol from diacylglycerol and a fatty acyl-CoA.

Reactions
1. NADH + Dihydroxyacetone phosphate + Hydrogen Ion => NAD + Glycerol 3-phosphate; enzyme: Glycerol-3-phosphate dehydrogenase [NAD(+)], cytoplasmic (GPD1)
2. Octanoyl-CoA + Glycerol 3-phosphate => Coenzyme A + LPA(8:0/0:0); enzyme: Glycerol-3-phosphate acyltransferase 1, mitochondrial (GPAM)
3. LPA(8:0/0:0) + Isododecanoyl-CoA => Coenzyme A + PA(8:0/i-12:0); enzyme: 1-acyl-sn-glycerol-3-phosphate acyltransferase alpha (AGPAT1)
4. Water + PA(8:0/i-12:0) => DG(8:0/i-12:0/0:0) + Phosphate; enzyme: Phosphatidate phosphatase LPIN1 (LPIN1)
5. Anteisoheneicosanoyl-CoA + DG(8:0/i-12:0/0:0) => Coenzyme A + TG(8:0/i-12:0/a-21:0); enzyme: Diacylglycerol O-acyltransferase 1 (DGAT1)

Linked pathways
Glycolysis via Dihydroxyacetone phosphate

Proteins
Glycerol-3-phosphate acyltransferase 1, mitochondrial (GPAM, Q9HCL2); Glycerol-3-phosphate dehydrogenase [NAD(+)], cytoplasmic (GPD1, P21695); 1-acyl-sn-glycerol-3-phosphate acyltransferase alpha (AGPAT1, Q99943); Diacylglycerol O-acyltransferase 1 (DGAT1, O75907); Phosphatidate phosphatase LPIN1 (LPIN1, Q14693)

Metabolites
Anteisoheneicosanoyl-CoA; Coenzyme A; DG(8:0/i-12:0/0:0); Dihydroxyacetone phosphate; Glycerol 3-phosphate; Hydrogen Ion; Isododecanoyl-CoA; LPA(8:0/0:0); NAD; NADH; Octanoyl-CoA; PA(8:0/i-12:0); Phosphate; TG(8:0/i-12:0/a-21:0); Water

References
PMID 18238778, PMID 21873652, PMID 16214399, PMID 8944226, PMID 24549054, PMID 7772607, PMID 14702039, PMID 17974005